Achromobacter xylosoxidans GCF_002192695.1 (cristalzucsd/Achromobacter_xylosoxidans): Threonine and Lysine Metabolism
Organism: Achromobacter xylosoxidans
17 reactions and 20 genes.
The model file names no subsystems; reactions are grouped by the subsystem or pathway that their identifiers have in BiGG, VMH, KEGG or MetaCyc, so a group may be only a fragment of its pathway.

1. L-2-amino-3-oxobutanoate decarboxylation (spontaneous), EC 1.1.1.381
   H+ + L-2-Amino-3-oxobutanoate => Aminoacetone + CO2  (cytoplasm)
   Genes: none (spontaneous)

2. Aminopropanol dehydrogenase reversible, EC 2.3.1.37, 1.1.1.75
   H+ + Aminoacetone + Nicotinamide adenine dinucleotide - reduced <=> Nicotinamide adenine dinucleotide + 1-Aminopropan-2-ol  (cytoplasm)
   Genes: G_WP_088142062__46__1

3. L-allo-Threonine Aldolase
   L-Allo-threonine => Glycine + Acetaldehyde  (cytoplasm)
   Genes: G_WP_088138286__46__1 or G_WP_088139070__46__1

4. Succinyldiaminopimelate transaminase, EC 2.6.1.17
   2-Oxoglutarate + N-Succinyl-LL-2,6-diaminoheptanedioate <=> L-Glutamate + N-Succinyl-2-L-amino-6-oxoheptanedioate  (cytoplasm)
   Genes: G_WP_179215143__46__1

5. Aspartate kinase, EC 2.7.2.4
   L-Aspartate + ATP <=> ADP + 4-Phospho-L-aspartate  (cytoplasm)
   Genes: G_WP_088141686__46__1

6. Aspartate-semialdehyde dehydrogenase, EC 1.2.1.11
   L-Aspartate 4-semialdehyde + Phosphate + Nicotinamide adenine dinucleotide phosphate <=> H+ + Nicotinamide adenine dinucleotide phosphate - reduced + 4-Phospho-L-aspartate  (cytoplasm)
   Genes: G_WP_054458280__46__1

7. Homoserine kinase, EC 2.7.1.39
   L-Homoserine + ATP => H+ + ADP + O-Phospho-L-homoserine  (cytoplasm)
   Genes: G_WP_088139635__46__1

8. Threonine synthase, EC 4.2.3.1
   H2O + O-Phospho-L-homoserine => L-Threonine + Phosphate  (cytoplasm)
   Genes: G_WP_088139349__46__1

9. Threonine aldolase, EC 4.1.2.5, 4.1.2.48
   L-Threonine => Glycine + Acetaldehyde  (cytoplasm)
   Genes: G_WP_088143582__46__1 or G_WP_088139070__46__1

10. Homoserine dehydrogenase (NADPH), EC 1.1.1.3
   L-Homoserine + Nicotinamide adenine dinucleotide phosphate <=> H+ + L-Aspartate 4-semialdehyde + Nicotinamide adenine dinucleotide phosphate - reduced  (cytoplasm)
   Genes: G_WP_088139348__46__1 or G_WP_088143083__46__1

11. Dihydrodipicolinate synthase
   L-Aspartate 4-semialdehyde + Pyruvate => H+ + 2 H2O + 2,3-Dihydrodipicolinate  (cytoplasm)
   Genes: G_WP_088141982__46__1

12. Dihydrodipicolinate reductase (NADPH), EC 1.3.1.26
   H+ + Nicotinamide adenine dinucleotide phosphate - reduced + 2,3-Dihydrodipicolinate => Nicotinamide adenine dinucleotide phosphate + 2,3,4,5-Tetrahydrodipicolinate  (cytoplasm)
   Genes: G_WP_088138695__46__1

13. Tetrahydrodipicolinate succinylase, EC 2.3.1.117
   H2O + 2,3,4,5-Tetrahydrodipicolinate + Succinyl-CoA => N-Succinyl-2-L-amino-6-oxoheptanedioate + Coenzyme A  (cytoplasm)
   Genes: G_WP_088137999__46__1 or G_WP_088141160__46__1

14. Succinyl-diaminopimelate desuccinylase, EC 3.5.1.18
   N-Succinyl-LL-2,6-diaminoheptanedioate + H2O => LL-2,6-Diaminoheptanedioate + Succinate  (cytoplasm)
   Genes: G_WP_088141159__46__1

15. Diaminopimelate epimerase, EC 5.1.1.7
   LL-2,6-Diaminoheptanedioate <=> Meso-2,6-Diaminoheptanedioate  (cytoplasm)
   Genes: G_WP_088143371__46__1

16. Diaminopimelate decarboxylase, EC 4.1.1.20
   H+ + Meso-2,6-Diaminoheptanedioate => L-Lysine + CO2  (cytoplasm)
   Genes: G_WP_088141376__46__1 or G_WP_088143458__46__1

17. Lysine decarboxylase, EC 4.1.1.18
   H+ + L-Lysine => 1,5-Diaminopentane + CO2  (cytoplasm)
   Genes: G_WP_013396238__46__1